One subsystem of AGORA2 Bacillus cereus AH1273, a genome-scale metabolic model of Bacillus cereus AH1273, version 2.01: 15 reactions and 9 genes.

reaction | equation | compartment | EC | gene rule | PMID
1-deoxy-D-xylulose 5-phosphate synthase | Glyceraldehyde 3-phosphate + H+ + Pyruvate => CO2 + 1-deoxy-D-xylulose 5-phosphate | cytosol | 4.1.3.37 | BCERE0030_RS19580 | -
1-deoxy-D-xylulose reductoisomerase, reversible | 1-deoxy-D-xylulose 5-phosphate + H+ + NADPH <=> 2-C-methyl-D-erythritol 4-phosphate + NADP+ | cytosol | 1.1.1.267 | BCERE0030_RS17670 | -
2-C-methyl-D-erythritol 4-phosphate cytidylyltransferase | 2-C-methyl-D-erythritol 4-phosphate + CTP + H+ => 4-(cytidine 5-diphospho)-2-C-methyl-D-erythritol + Diphosphate | cytosol | 2.7.7.60 | BCERE0030_RS00445 | -
4-(cytidine 5-diphospho)-2-C-methyl-D-erythritol kinase | 4-(cytidine 5-diphospho)-2-C-methyl-D-erythritol + ATP => 2-phospho-4-(cytidine 5-diphospho)-2-C-methyl-D-erythritol + ADP + H+ | cytosol | 2.7.1.148 | BCERE0030_RS00235 | -
2-C-methyl-D-erythritol 2,4-cyclodiphosphate synthase | 2-phospho-4-(cytidine 5-diphospho)-2-C-methyl-D-erythritol => 2-C-methyl-D-erythritol 2,4-cyclodiphosphate + CMP | cytosol | 4.6.1.12 | BCERE0030_RS00450 | -
2C-methyl-D-erythritol 2,4 cyclodiphosphate dehydratase | 2-C-methyl-D-erythritol 2,4-cyclodiphosphate + NADH => 1-hydroxy-2-methyl-2-(E)-butenyl 4-diphosphate + H2O + NAD+ | cytosol | 1.17.7.1 | BCERE0030_RS20090 | -
1-hydroxy-2-methyl-2-(E)-butenyl 4-diphosphate reductase (dmpp) | 1-hydroxy-2-methyl-2-(E)-butenyl 4-diphosphate + H+ + NADH => Dimethylallyl diphosphate + H2O + NAD+ | cytosol | 1.17.1.2 | BCERE0030_RS20045 | -
4-hydroxy-3-methylbut-2-enyl diphosphate reductase (NADP), reversible | 1-hydroxy-2-methyl-2-(E)-butenyl 4-diphosphate + H+ + NADPH <=> Dimethylallyl diphosphate + H2O + NADP+ | cytosol | 1.17.1.2 | BCERE0030_RS20045 | -
1-hydroxy-2-methyl-2-(E)-butenyl 4-diphosphate reductase (ipdp) | 1-hydroxy-2-methyl-2-(E)-butenyl 4-diphosphate + H+ + NADH => H2O + Isopentenyl diphosphate + NAD+ | cytosol | 1.17.1.2 | BCERE0030_RS20045 | -
geranylgeranyltranstransferase | 2-trans,6-trans,10-trans-geranylgeranyl diphosphate(3-) + Isopentenyl diphosphate => all-trans-Pentaprenyl diphosphate + Diphosphate | cytosol | 2.5.1.81 | BCERE0030_RS07340 or BCERE0030_RS07330 | -
trans-pentaprenyltranstransferase | Isopentenyl diphosphate + all-trans-Pentaprenyl diphosphate => all-trans-Hexaprenyl diphosphate + Diphosphate | cytosol | 2.5.1.90 | BCERE0030_RS07340 or BCERE0030_RS07330 | -
trans-hexaprenyltranstransferase | all-trans-Hexaprenyl diphosphate + Isopentenyl diphosphate => all-trans-Heptaprenyl diphosphate + Diphosphate | cytosol | 2.5.1.30 | BCERE0030_RS07330 and BCERE0030_RS07340 | -
all-trans-Heptaprenyltransferase | all-trans-Heptaprenyl diphosphate + Isopentenyl diphosphate => all-trans-Octaprenyl diphosphate + Diphosphate | cytosol | 2.5.1.90 | - | -
prenyl transferase | Farnesyl diphosphate + 4 Isopentenyl diphosphate => all-trans-Heptaprenyl diphosphate + 4 Diphosphate | cytosol | 2.5.1.30 | - | -
isopentenyl-diphosphateNAD(P)+ oxidoreductase | 1-hydroxy-2-methyl-2-(E)-butenyl 4-diphosphate + H+ + NADPH => H2O + Isopentenyl diphosphate + NADP+ | cytosol | 1.17.1.2 | BCERE0030_RS20045 | -

Subsystem: Terpenoid backbone biosynthesis